# Lysosome - Agrobacterium sp. RAC06
KEGG pathway agc04142
Organism: Agrobacterium sp. RAC06 (Prokaryotes > Bacteria > Alphaproteobacteria > Agrobacterium)
Projected from a reference pathway through KEGG orthologs, so not all of it need apply to this organism.
Class: Cellular Processes > Transport and catabolism

Genes:
BSY240_3717: glycosyl hydrolase family 20, catalytic domain protein [K12373; EC 3.2.1.52]
BSY240_468: glycosyl hydrolases 2 family protein [K01192; EC 3.2.1.25]
